Drug metabolism - other enzymes in an organism or community that the file does not name
Subsystem of iCTH667 (maranasgroup/iCTH669), a genome-scale metabolic model of an organism or community that the file does not name. It holds 3 reactions and 3 genes.
The model file names no subsystems; reactions are grouped by the subsystem or pathway that their identifiers have in BiGG, VMH, KEGG or MetaCyc, so a group may be only a fragment of its pathway.

reaction | equation | compartment | EC | gene rule | PMID
5FLURAPRT2: 5-fluorouracil phosphoribosyltransferase | 5 Fluorouridine c + ATP_c → 5 Fluorouridine monophosphate c + ADP_c + H plus c | cytosol | 2.7.1.48 | CLO1313_RS09560_CDS_1 [CLO1313_RS09560] | -
6TINS5MPOR: 6-thioinosine 5'-monophosphate:NAD oxidoreductase | 6 Thioinosine 5 monophosphate c + H2O_c + NAD_c → 6 Thioxanthine 5 monophosphate c + H plus c + NADH_c | cytosol | 1.1.1.205 | CLO1313_RS07780_CDS_1 [CLO1313_RS07780] | -
6TXAN5MPAML: 6-thioxanthine 5'-monophosphate:L-glutamine amido-ligase | 6 Thioxanthine 5 monophosphate c + ATP_c + L Glutamine c + H2O_c → 6 Thioguanosine monophosphate c + AMP_c + L Glutamate c + 3 H plus c + PPi_c | cytosol | 6.3.5.2 | CLO1313_RS09330_CDS_1 [CLO1313_RS09330] | -

Genes: CLO1313_RS09560_CDS_1, CLO1313_RS07780_CDS_1, CLO1313_RS09330_CDS_1